One subsystem of m_model_modified (jdtibochab/coralme-models), a genome-scale metabolic model of an organism or community that the file does not name: 39 reactions and 61 genes.

1. allantoin transport in via proton symport
   Allantoin [extracellular space] + H+ [extracellular space] <=> Allantoin [cytosol] + H+ [cytosol]
   Genes: CLJU_c15350 or CLJU_c15320

2. L-arganine reversible transport via proton symport
   L-Arginine [extracellular space] + H+ [extracellular space] <=> L-Arginine [cytosol] + H+ [cytosol]
   Genes: (CLJU_c04750 and CLJU_c04760) or CLJU_c21450 or CLJU_c28050

3. cytosine transport in via proton symport
   Cytosine [extracellular space] + H+ [extracellular space] => Cytosine [cytosol] + H+ [cytosol]
   Genes: CLJU_c27940 or CLJU_c19220

4. D-lactate transport via proton symport
   H+ [extracellular space] + D-Lactate [extracellular space] <=> H+ [cytosol] + D-Lactate [cytosol]
   Genes: CLJU_c21610

5. iron (II) transport via ABC system
   ATP [cytosol] + Fe2+ [extracellular space] + H2O [cytosol] => ADP [cytosol] + Fe2+ [cytosol] + H+ [cytosol] + Phosphate [cytosol]
   Genes: (CLJU_c21650 and CLJU_c21660) or (CLJU_c13960 and CLJU_c13980)

6. D-galactonate transport via proton symport, reversible
   D-Galactonate [extracellular space] + H+ [extracellular space] <=> D-Galactonate [cytosol] + H+ [cytosol]
   Genes: CLJU_c13620

7. D-galacturonate transport via proton symport, reversible
   D-Galacturonate [[] + H+ [extracellular space] <=> D-Galacturonate [[] + H+ [cytosol]
   Genes: CLJU_c03870

8. D-glucuronate transport via proton symport, reversible
   D-Glucuronate [[] + H+ [extracellular space] <=> D-Glucuronate [[] + H+ [cytosol]
   Genes: CLJU_c03870

9. L-glutamate transport in via proton symport
   L-Glutamate [extracellular space] + H+ [extracellular space] => L-Glutamate [cytosol] + H+ [cytosol]
   Genes: CLJU_c20790

10. Na+/glutamate symport
   L-Glutamate [extracellular space] + Sodium [extracellular space] => L-Glutamate [cytosol] + Sodium [cytosol]
   Genes: CLJU_c20790

11. Glycine betaine transport via proton symport, reversible
   Glycine betaine [extracellular space] + H+ [extracellular space] <=> Glycine betaine [cytosol] + H+ [cytosol]
   Genes: CLJU_c27340 or CLJU_c27820

12. L-isoleucine reversible transport via proton symport
   H+ [extracellular space] + L-Isoleucine [extracellular space] <=> H+ [cytosol] + L-Isoleucine [cytosol]
   Genes: CLJU_c17740

13. L-leucine reversible transport via proton symport
   H+ [extracellular space] + L-Leucine [extracellular space] <=> H+ [cytosol] + L-Leucine [cytosol]
   Genes: CLJU_c17740

14. L-lysine reversible transport via proton symport
   H+ [extracellular space] + L-Lysine [extracellular space] <=> H+ [cytosol] + L-Lysine [cytosol]
   Genes: CLJU_c21810 or CLJU_c24360

15. maltohexaose transport via ABC system
   ATP [cytosol] + H2O [cytosol] + Maltohexaose [extracellular space] => ADP [cytosol] + H+ [cytosol] + Maltohexaose [cytosol] + Phosphate [cytosol]
   Genes: CLJU_c16880

16. Maltotriose transport via ABC system, EC 3.6.3
   ATP [cytosol] + H2O [cytosol] + Maltotriose [[] => ADP [cytosol] + H+ [cytosol] + Maltotriose [[] + Phosphate [cytosol]
   Genes: CLJU_c16880

17. maltose transport via ABC system, EC 3.6.3.19
   ATP [cytosol] + H2O [cytosol] + Maltose [extracellular space] => ADP [cytosol] + H+ [cytosol] + Maltose [cytosol] + Phosphate [cytosol]
   Genes: CLJU_c16880

18. D-mannose transport via PEP:Pyr PTS
   D-Mannose [extracellular space] + Phosphoenolpyruvate [cytosol] => D-Mannose 6-phosphate [cytosol] + Pyruvate [[]
   Genes: CLJU_c02950

19. magnesium transport in/out via permease (no H+)
   magnesium [cytosol] <=> magnesium [extracellular space]
   Genes: CLJU_c09130 or CLJU_c02970 or CLJU_c15990 or CLJU_c21890

20. manganese transport in via proton symport
   H+ [extracellular space] + Mn2+ [extracellular space] => H+ [cytosol] + Mn2+ [cytosol]
   Genes: CLJU_c34340 or CLJU_c35850 or CLJU_c42390 or CLJU_c16000

21. sodium proton antiporter (H:NA is 2)
   2 H+ [extracellular space] + Sodium [cytosol] => 2 H+ [cytosol] + Sodium [extracellular space]
   Genes: (CLJU_c08970 and CLJU_c08880) or (CLJU_c08970 and CLJU_c40350)

22. phosphate transport via ABC system, EC 3.6.3.27
   ATP [cytosol] + H2O [cytosol] + Phosphate [extracellular space] => ADP [cytosol] + H+ [cytosol] + 2 Phosphate [cytosol]
   Genes: CLJU_c12420

23. phosphate reversible transport via symport
   H+ [extracellular space] + Phosphate [extracellular space] <=> H+ [cytosol] + Phosphate [cytosol]
   Genes: CLJU_c12450

24. Na+/Proline-L symporter
   Sodium [extracellular space] + L-Proline [extracellular space] => Sodium [cytosol] + L-Proline [cytosol]
   Genes: CLJU_c20530

25. putrescine transport via ABC system, EC 3.6.3.31
   ATP [cytosol] + H2O [cytosol] + Putrescine [extracellular space] => ADP [cytosol] + H+ [cytosol] + Phosphate [cytosol] + Putrescine [cytosol]
   Genes: CLJU_c21760 and CLJU_c21750 and CLJU_c21740 and CLJU_c21730

26. sulfate transport in via proton symport
   H+ [extracellular space] + Sulfate [extracellular space] => H+ [cytosol] + Sulfate [cytosol]
   Genes: CLJU_c06120 or CLJU_c21180

27. spermidine transport via ABC system, EC 3.6.3.31
   ATP [cytosol] + H2O [cytosol] + Spermidine [extracellular space] => ADP [cytosol] + H+ [cytosol] + Phosphate [cytosol] + Spermidine [cytosol]
   Genes: CLJU_c21760 and CLJU_c21750 and CLJU_c21740 and CLJU_c21730

28. sulfate transport via ABC system, EC 3.6.3.25
   ATP [cytosol] + H2O [cytosol] + Sulfate [extracellular space] => ADP [cytosol] + H+ [cytosol] + Phosphate [cytosol] + Sulfate [cytosol]
   Genes: CLJU_c38570

29. taurine transport via ABC system, EC 3.6.3.36
   ATP [cytosol] + H2O [cytosol] + Taurine [[] => ADP [cytosol] + H+ [cytosol] + Phosphate [cytosol] + Taurine [[]
   Genes: CLJU_c26510 and CLJU_c26520 and CLJU_c26530

30. L-tryptophan reversible transport via proton symport
   H+ [extracellular space] + L-Tryptophan [extracellular space] <=> H+ [cytosol] + L-Tryptophan [cytosol]
   Genes: CLJU_c29000

31. PBP substrate translocator
   Undecaprenyl-diphospho-N-acetylmuramoyl-(N-acetylglucosamine)-L-ala-D-glu-meso-2,6-diaminopimeloyl-D-ala-D-ala [cytosol] <=> Undecaprenyl-diphospho-N-acetylmuramoyl-(N-acetylglucosamine)-L-ala-D-glu-meso-2,6-diaminopimeloyl-D-ala-D-ala [extracellular space]
   Genes: CLJU_c10620

32. murein polymerizing transglycosylase 2 (three linked units)
   two linked disacharide pentapeptide murein units (uncrosslinked, middle of chain) + Undecaprenyl-diphospho-N-acetylmuramoyl-(N-acetylglucosamine)-L-ala-D-glu-meso-2,6-diaminopimeloyl-D-ala-D-ala => H+ + three linked disacharide pentapeptide murein units (uncrosslinked, middle of chain) + Undecaprenyl diphosphate  (extracellular space)
   Genes: CLJU_c33940

33. murein polymerizing transglycosylase
   2 Undecaprenyl-diphospho-N-acetylmuramoyl-(N-acetylglucosamine)-L-ala-D-glu-meso-2,6-diaminopimeloyl-D-ala-D-ala => 2 H+ + two linked disacharide pentapeptide murein units (uncrosslinked, middle of chain) + 2 Undecaprenyl diphosphate  (extracellular space)
   Genes: CLJU_c33940

34. murein crosslinking transpeptidase 1B:(A2pm->A2pm) (periplasm)
   two linked disacharide pentapeptide murein units (uncrosslinked, middle of chain) => D-Alanyl-D-alanine + two disacharide linked murein units, pentapeptide corsslinked tripeptide (A2pm->A2pm) (middle of chain)  (extracellular space)
   Genes: CLJU_c33940

35. uracil transport in via proton symport
   H+ [extracellular space] + Uracil [extracellular space] => H+ [cytosol] + Uracil [cytosol]
   Genes: CLJU_c10730 or CLJU_c23580 or CLJU_c15320

36. L-valine reversible transport via proton symport
   H+ [extracellular space] + L-Valine [extracellular space] <=> H+ [cytosol] + L-Valine [cytosol]
   Genes: CLJU_c17740

37. xanthine transport in via proton symport
   H+ [extracellular space] + Xanthine [extracellular space] => H+ [cytosol] + Xanthine [cytosol]
   Genes: CLJU_c23850 or CLJU_c15130

38. D-xylose transport via ABC system
   ATP [cytosol] + H2O [cytosol] + D-Xylose [extracellular space] => ADP [cytosol] + H+ [cytosol] + Phosphate [cytosol] + D-Xylose [cytosol]
   Genes: CLJU_c32270

39. zinc transport via ABC system, EC 3.6.3.5
   ATP [cytosol] + H2O [cytosol] + Zinc [extracellular space] => ADP [cytosol] + H+ [cytosol] + Phosphate [cytosol] + Zinc [cytosol]
   Genes: (CLJU_c22200 and CLJU_c31800 and CLJU_c31790) or (CLJU_c04010 and CLJU_c31800 and CLJU_c31790) or (CLJU_c38160 and CLJU_c31800 and CLJU_c31790) or (CLJU_c37880 and CLJU_c31800 and CLJU_c31790)

Genes: CLJU_c15350, CLJU_c15320, CLJU_c04750, CLJU_c04760, CLJU_c21450, CLJU_c28050, CLJU_c27940, CLJU_c19220, CLJU_c21610, CLJU_c21650, CLJU_c21660, CLJU_c13960, CLJU_c13980, CLJU_c13620, CLJU_c03870, CLJU_c20790, CLJU_c27340, CLJU_c27820, CLJU_c17740, CLJU_c21810, CLJU_c24360, CLJU_c16880, CLJU_c02950, CLJU_c33940, CLJU_c09130, CLJU_c02970, CLJU_c15990, CLJU_c21890, CLJU_c34340, CLJU_c35850, CLJU_c42390, CLJU_c16000, CLJU_c08970, CLJU_c08880, CLJU_c40350, CLJU_c12420, CLJU_c12450, CLJU_c20530, CLJU_c21760, CLJU_c21750, CLJU_c21740, CLJU_c21730, CLJU_c06120, CLJU_c21180, CLJU_c38570, CLJU_c26510, CLJU_c26520, CLJU_c26530, CLJU_c29000, CLJU_c10620, CLJU_c10730, CLJU_c23580, CLJU_c23850, CLJU_c15130, CLJU_c32270, CLJU_c22200, CLJU_c31800, CLJU_c31790, CLJU_c04010, CLJU_c38160, CLJU_c37880

Subsystem: Membrane Transport